357544.13 (emmamglass/PATHGENN): Drug metabolism - cytochrome P450
Organism: Helicobacter pylori HPAG1
3 reactions and 1 gene.
The model file names no subsystems; reactions are grouped by the subsystem or pathway that their identifiers have in BiGG, VMH, KEGG or MetaCyc, so a group may be only a fragment of its pathway.
Gene identifiers with a prefix, such as hya:HY04AAS1_1631, appear to be sequence matches in KEGG and can belong to other species.

reaction | equation | compartment | EC | gene rule | PMID
rxn11834_c: 2-phenyl-1,3-propanediol monocarbamate:NAD+ oxidoreductase | 2-Phenyl-1,3-propanediol monocarbamate + NAD <=> 3-Carbamoyl-2-phenylpropionaldehyde + NADH + H+ | cytosol | 1.1.1.1 | hya:HY04AAS1_1631 | -
rxn11838_c: 4-hydroxy-5-phenyltetrahydro-1,3-oxazin-2-one:NAD+ oxidoreductase | 4-Hydroxy-5-phenyltetrahydro-1,3-oxazin-2-one + NAD => 5-Phenyl-1,3-oxazinane-2,4-dione + NADH + H+ | cytosol | 1.1.1.1 | hya:HY04AAS1_1631 | -
rxn11809_c: alcophosphamide:NAD+ oxidoreductase | Aldophosphamide + NADH + H+ <=> Alcophosphamide + NAD | cytosol | 1.1.1.1 | hya:HY04AAS1_1631 | -